One subsystem of Path2Models BMID000000140932, a genome-scale metabolic model of Niastella koreensis (strain DSM 17620 / KACC 11465 / GR20-10): 3 reactions and 5 genes.
The model assigns no subsystems; reactions are grouped by the KEGG pathway of their KEGG reaction, so a group may be only a fragment of its pathway. Arrows are two-way because the pipeline did not curate directions.

1. L-tyrosine:2-oxoglutarate aminotransferase, EC 2.6.1.1, 2.6.1.5, 2.6.1.57, 2.6.1.9
   2-oxoglutarate + L-tyrosine zwitterion <=> 3-(4-hydroxyphenyl)pyruvate + L-glutamate  (intracellular)
   Genes: Niako_0287 or Niako_1001 or Niako_6088 or Niako_4494

2. L-Tyrosine:oxygen oxidoreductase (deaminating), EC 1.4.3.2
   H(+) + H2O + dioxygen + L-tyrosine zwitterion <=> H(+) + NH4(+) + 3-(4-hydroxyphenyl)pyruvate + hydrogen peroxide  (intracellular)
   Genes: Niako_0287 or Niako_1001 or Niako_4494 or Niako_6088

3. 3,4-Dihydroxy-L-phenylalanine carboxy-lyase, EC 4.1.1.25, 4.1.1.28
   H(+) + L-dopa zwitterion <=> CO(2) + dopamine  (intracellular)
   Genes: MetaCyc_GHC3_5878_MONOMER

Subsystem: Isoquinoline alkaloid biosynthesis